One subsystem of 1121114.32.PATRIC.KEGGprot.bhi (csbl/cdifficile_diet_interactions), a genome-scale metabolic model of an organism or community that the file does not name: 8 reactions and 31 genes.
The model file names no subsystems; reactions are grouped by the subsystem or pathway that their identifiers have in BiGG, VMH, KEGG or MetaCyc, so a group may be only a fragment of its pathway.
Identifiers like trs:Terro_1465 are KEGG genes, often of other species, which seem to stand in for this genome's matching genes.

reaction | equation | compartment | EC | gene rule | PMID
scyllo-inositol:NADP+ oxidoreductase | NADP + scyllo-Inositol ⇌ NADPH + 2-Inosose + H+ | cytosol | 1.1.1.-, 1.1.1.371 | trs:Terro_1465 or spri:SPRI_4691 | -
Scyllo-Inositol:Nad+ Oxidoreductase | scyllo-Inositol + NAD ⇌ NADH + H+ + 2-Inosose | cytosol | 1.1.1.-, 1.1.1.370 | bpro:PMF13cell1_00615 or xyl:ET495_07535 | -
2,4,6/3,5-Pentahydroxycyclohexanone hydro-lyase | 2-Inosose → DKDI + H2O | cytosol | 4.2.1.44 | lua:D4A81_10290 or cls:CXIVA_15970 or bpro:PMF13cell1_02022 or cls:CXIVA_15980 or bpro:PMF13cell1_05431 or rxy:Rxyl_1722 or bpro:PMF13cell1_05201 or bpro:PMF13cell1_05547 | -
2,4,6/3,5-pentahydroxycyclohexanone 2-isomerase | (2R,3R,4S,5S,6R)-2,3,4,5,6-pentahydroxycyclohexanone ⇌ 2-Inosose | cytosol | 5.3.99.-, 5.3.99.11 | taz:TREAZ_2566 or bpro:PMF13cell1_05203 | -
D-Chiro-Inositol:Nad+ Oxidoreductase | (+)-chiro-inositol + NAD ⇌ (2R,3R,4S,5S,6R)-2,3,4,5,6-pentahydroxycyclohexanone + NADH + H+ | cytosol | 1.1.1.18, 1.1.1.369 | crs:FQB35_04075 or muh:HYN43_022425 or bprl:CL2_16460 or byl:A4V09_15275 or pbd:PBOR_11980 or msv:Mesil_2654 or bpro:PMF13cell1_05542 or abao:BEQ56_03070 or bpro:PMF13cell1_02371 or acac:EYQ97_04335 or bpro:PMF13cell1_05550 or str:Sterm_4014 or bpro:PMF13cell1_05204 or cthd:CDO33_05895 | -
3D-(3,5/4)-Trihydroxycyclohexane-1,2-Dione Acylhydrolase (Decyclizing) | 5-Deoxy glucuronic acid + H+ → H2O + DKDI | cytosol | 3.7.1.-, 3.7.1.22 | bpro:PMF13cell1_05556 | -
ATP:5-dehydro-2-deoxy-D-gluconate 6-phosphotransferase | 5-Dehydro-2-deoxy-D-gluconate + ATP ⇌ DKHP + ADP + H+ | cytosol | 2.7.1.92 | bpro:PMF13cell1_05557 | -
5-Deoxy-Glucuranate Isomerase | 5-Deoxy glucuronic acid ⇌ DKH | cytosol | 5.3.1.- | bpro:PMF13cell1_05555 | -

Genes: trs:Terro_1465, spri:SPRI_4691, bpro:PMF13cell1_00615, xyl:ET495_07535, lua:D4A81_10290, cls:CXIVA_15970, bpro:PMF13cell1_02022, cls:CXIVA_15980, bpro:PMF13cell1_05431, rxy:Rxyl_1722, bpro:PMF13cell1_05201, bpro:PMF13cell1_05547, taz:TREAZ_2566, bpro:PMF13cell1_05203, crs:FQB35_04075, muh:HYN43_022425, bprl:CL2_16460, byl:A4V09_15275, pbd:PBOR_11980, msv:Mesil_2654, bpro:PMF13cell1_05542, abao:BEQ56_03070, bpro:PMF13cell1_02371, acac:EYQ97_04335, bpro:PMF13cell1_05550, str:Sterm_4014, bpro:PMF13cell1_05204, cthd:CDO33_05895, bpro:PMF13cell1_05556, bpro:PMF13cell1_05557, bpro:PMF13cell1_05555

Subsystem: Inositol phosphate metabolism